UO_31 (SysBioChalmers/EnzymeConstrained_humanModels): Protein degradation
Organism: Homo sapiens
5 reactions and 13 genes.

- antitrypsin + 417 ATP + 834 H2O → 417 ADP + 26 alanine + 7 arginine + 19 asparagine + 24 aspartate + 3 cysteine + 32 glutamate + 18 glutamine + 24 glycine + 432 H+ + 13 histidine + 20 isoleucine + 51 leucine + 34 lysine + 10 methionine + 27 phenylalanine + 417 Pi + 19 proline + 25 serine + 30 threonine + 3 tryptophan + 6 tyrosine + 27 valine in the lysosome. HMR_5263, encoded by CTSA or LGMN or CTSZ or CTSH or CTSC or CTSD or CTSL or CTSV or CTSS or CTSB or TPP1 or CTSF or CTSO.
- 86 ATP + 172 H2O + mitoApo-[ACP] → 86 ADP + 3 alanine + arginine + asparagine + 13 aspartate + cysteine + 9 glutamate + 3 glutamine + 3 glycine + 100 H+ + histidine + 8 isoleucine + 10 leucine + 7 lysine + 5 methionine + 3 phenylalanine + 86 Pi + 5 proline + 3 serine + threonine + 4 tyrosine + 6 valine in the mitochondria. HMR_5267, no gene assigned.
- apoE + 316 ATP + 632 H2O → 316 ADP + 39 alanine + 34 arginine + asparagine + 11 aspartate + 2 cysteine + 40 glutamate + 32 glutamine + 18 glycine + 320 H+ + 2 histidine + 2 isoleucine + 41 leucine + 13 lysine + 8 methionine + 4 phenylalanine + 316 Pi + 8 proline + 14 serine + 12 threonine + 8 tryptophan + 4 tyrosine + 24 valine in the lysosome. HMR_5282, encoded by CTSA or LGMN or CTSZ or CTSH or CTSC or CTSD or CTSL or CTSV or CTSS or CTSB or TPP1 or CTSF or CTSO.
- apoA1 + 266 ATP + 532 H2O → 266 ADP + 23 alanine + 17 arginine + 5 asparagine + 16 aspartate + 30 glutamate + 19 glutamine + 11 glycine + 273 H+ + 6 histidine + 41 leucine + 22 lysine + 4 methionine + 8 phenylalanine + 266 Pi + 10 proline + 16 serine + 12 threonine + 5 tryptophan + 7 tyrosine + 15 valine in the cytosol. HMR_5283, no gene assigned.
- apoA1 + 266 ATP + 532 H2O → 266 ADP + 23 alanine + 17 arginine + 5 asparagine + 16 aspartate + 30 glutamate + 19 glutamine + 11 glycine + 273 H+ + 6 histidine + 41 leucine + 22 lysine + 4 methionine + 8 phenylalanine + 266 Pi + 10 proline + 16 serine + 12 threonine + 5 tryptophan + 7 tyrosine + 15 valine in the lysosome. HMR_5284, encoded by CTSA or LGMN or CTSZ or CTSH or CTSC or CTSD or CTSL or CTSV or CTSS or CTSB or TPP1 or CTSF or CTSO.

Genes: CTSA, LGMN, CTSZ, CTSH, CTSC, CTSD, CTSL, CTSV, CTSS, CTSB, TPP1, CTSF, CTSO